One subsystem of AGORA2 Escherichia coli FDA505, a genome-scale metabolic model of Escherichia coli FDA505, version 2.01: 5 reactions and 6 genes.

reaction | equation | compartment | EC | gene rule | PMID
6-phospho-3-hexuloisomerase | D-arabino-6-Phospho-hex-3-ulose <=> D-Fructose 6-phosphate | cytosol | 5.3.1.27 | WP_001149589.1 or ECFDA505_RS04330 | -
alpha,beta-Dihydroxyethyl-TPP:formaldehyde glycolaldehydetransferase | alpha,beta-Dihydroxyethyl-ThDP + formaldehyde <=> glycerone + H+ + Thiamine diphosphate | cytosol | - | WP_000006821.1 | -
D-Xylulose-5-phosphate:formaldehyde glycolaldehydetransferase | formaldehyde + D-xylulose 5-phosphate(2-) <=> glycerone + Glyceraldehyde 3-phosphate | cytosol | - | WP_000006821.1 | -
formaldehyde dehydrogenase | hydroxymethylglutathione + NAD+ <=> S-formylglutathionate(1-) + H+ + NADH | cytosol | 1.1.1, 1.1.1.284 | WP_000842102.1 or ECFDA505_RS22665 | -
S-(hydroxymethyl)glutathione:NADP+ oxidoreductase | S-(hydroxymethyl)glutathione(1-) + NADP+ <=> S-formylglutathionate(1-) + H+ + NADPH | cytosol | 1.1.1.284 | WP_000646142.1 or (WP_000842102.1 or ECFDA505_RS22665) | -

Genes: WP_001149589.1, ECFDA505_RS04330, WP_000006821.1, WP_000842102.1, ECFDA505_RS22665, WP_000646142.1

Subsystem: Methane metabolism